Stanieria-Cyanosphaera (paromita98/RECONSTRUCTION-OF-GENOME-SCALE-METABOLIC-MODEL): glyphosate degradation III
Organism: Stanieria cyanosphaera
6 reactions and 1 gene.

reaction | equation | compartment | EC | gene rule | PMID
diphosphate phosphohydrolase | H2O + PPi -> 2 Phosphate + H+ | cytosol | 3.6.1.1 | NC_019748_1_2192741_2193244 | -
Triphosphate phosphohydrolase | H2O + Triphosphate -> PPi + Phosphate + H+ | cytosol | 3.6.1.1 | NC_019748_1_2192741_2193244 | -
AMP:diphosphate phospho-D-ribosyltransferase | PRPP + Adenine -> PPi + H+ + AMP | cytosol | 2.4.2.7 | - | -
GMP:diphosphate 5-phospho-alpha-D-ribosyltransferase | PRPP + Guanine -> PPi + H+ + GMP | cytosol | 2.4.2.7 | - | -
1-(5'-Phosphoribosyl)-5-amino-4-imidazolecarboxamide:pyrophosphate phosphoribosyltransferase | PRPP + 5-Amino-4-imidazolecarboxyamide -> PPi + H+ + AICAR | cytosol | 2.4.2.7 | - | -
adenine phosphoribosyltransferase | PPi + H+ + AICAR <-> PRPP + C04051 | cytosol | 2.4.2.7 | - | -